Methane metabolism in Limosilactobacillus mucosae
Subsystem of Limosilactobacillus_mucosae_MAG_01__testmultiplegenomes.RAST.fbamodel (TheMEMOLab/SalmonMicrobialGenomeAtlas_SMGA), a genome-scale metabolic model of Limosilactobacillus mucosae. It holds 3 reactions.
The model file names no subsystems; reactions are grouped by the subsystem or pathway that their identifiers have in BiGG, VMH, KEGG or MetaCyc, so a group may be only a fragment of its pathway.

reaction | equation | compartment | EC | gene rule | PMID
ATP:D-fructose-6-phosphate 1-phosphotransferase | ATP + D-fructose-6-phosphate => D-fructose-1,6-bisphosphate + H+ + ADP | cytosol_0 | 2.7.1.11 | unknown gene | -
D fructose 1 6 bisphosphate D glyceraldehyde 3 phosphate lyase glycerone phosphate forming | D-fructose-1,6-bisphosphate => Glyceraldehyde3-phosphate + Glycerone-phosphate | cytosol_0 | 4.1.2.13 | unknown gene | -
S-(hydroxymethyl)glutathione synthase | GSH + Formaldehyde <=> S-(Hydroxymethyl)glutathione | cytosol_0 | 4.4.1.22 | unknown gene | -